Parageobacillus_toebii_MAG_02__testmultiplegenomes_RAST_fbamodel_SEED_model (TheMEMOLab/SalmonMicrobialGenomeAtlas_SMGA): Exchange and demand reactions
Organism: Parageobacillus toebii
108 reactions.

Boundary reactions, extracellular_0, both ways: H+; Fumarate; Nitrite; Succinate; L-methionine R-oxide; Pb; ARSENOBETAINE; PPi; Salicin; L-Proline; Na+; Cd2+; Cbl; GLUM; D-Fructose; Glycerol-3-phosphate; Ca2+; Cu2+; L-Leucine; D-Mannitol; Cys-Gly; NH3; L-Arginine; Ornithine; Maltose; Glycerol; Phosphate; L-Methionine; Zn2+; Sucrose; Dulcose; Spermidine; D-Methionine; L-Aspartate; N-Acetyl-D-glucosamine; Gly-Cys; Ursin; Putrescine; XAN; Riboflavin; Phenylpropanoate; L-Arabinose; Sorbitol; Mg; D-Mannose; Fe2+; L-Lactate; L-Lysine; L-Tryptophan; fe3; Co2+; BET; Phosphonate; Mn2+; L-Methionine S-oxide; Hg2+; D-Malate; D-Glucose; Nitrate; TRHL; L-Glutamate; HYXN; Sulfate; L-Isoleucine; BIOT; O2; Vitamin B12; Uracil; L-Glutamine; L-Valine; Methanol; K+; Thiamin; Calomide; Ala-Ala; N-Acetylmuramate; Oxalate; Formate; Enterobactin; Fe-enterochlin; CO2; Methane; H2; H2O; L-Cysteine; S-Adenosyl-L-methionine; L-Asparagine; Folate; Pyridoxal; L-Phenylalanine; Heme; L-Alanine; L-Serine; PAN; L-Threonine; L-Tyrosine; Glycine; Niacin; L-Histidine; 4-Hydroxybenzoate; Guanosine; 1,2-Diacyl-sn-glycerol dioctadecanoyl; Deoxycytidine; Cl-; D-Arabinose.

Boundary reactions, cytosol_0, both ways: 4-5-dihydroxy-2-3-pentanedione; S-Adenosyl-4-methylthio-2-oxobutanoate; Biomass.